A KEGG organism pathway
Organism: Pseudomonas siliginis (Prokaryotes > Bacteria > other Gammaproteobacteria > Pseudomonas)
Derived from the reference map by orthology, which does not show that the pathway is active here.
Only part of this genome's gene assignments is listed here.

Reaction sequence 1 (genes listed for only part of it)
Step 1: Pyruvate => (S)-2-Acetolactate. (S)-2-Acetolactate + CO2 <=> 2 Pyruvate (R00226, EC 2.2.1.6). Catalysed by acetolactate synthase I/II/III large subunit: NF676_22865; acetolactate synthase I/III small subunit: ilvN (NF676_22860).
Step 2: (S)-2-Acetolactate <=> 3-Hydroxy-3-methyl-2-oxobutanoic acid (R05071, EC 1.1.1.86). Catalysed by ketol-acid reductoisomerase: ilvC (NF676_22855).
Step 3: 3-Hydroxy-3-methyl-2-oxobutanoic acid => (R)-2,3-Dihydroxy-3-methylbutanoate. (R)-2,3-Dihydroxy-3-methylbutanoate + NADP+ <=> 3-Hydroxy-3-methyl-2-oxobutanoic acid + NADPH + H+ (R04440, EC 1.1.1.86). Catalysed by ketol-acid reductoisomerase: ilvC.
- Alternative to steps 2-3: (S)-2-Acetolactate => (R)-2,3-Dihydroxy-3-methylbutanoate. (R)-2,3-Dihydroxy-3-methylbutanoate + NADP+ <=> (S)-2-Acetolactate + NADPH + H+ (R04439, EC 1.1.1.86). Catalysed by ketol-acid reductoisomerase: ilvC.
Step 4: (R)-2,3-Dihydroxy-3-methylbutanoate => 3-Methyl-2-oxobutanoic acid. (R)-2,3-Dihydroxy-3-methylbutanoate <=> 3-Methyl-2-oxobutanoic acid + H2O (R04441, EC 4.2.1.9). Catalysed by dihydroxy-acid dehydratase: ilvD (NF676_25680).
Step 5: 3-Methyl-2-oxobutanoic acid <=> L-Valine. Reaction R01214.
Step 6: New starting compound: 2-Oxobutanoate => (S)-2-Aceto-2-hydroxybutanoate. Pyruvate + 2-Oxobutanoate <=> (S)-2-Aceto-2-hydroxybutanoate + CO2 (R08648, EC 2.2.1.6). Catalysed by acetolactate synthase I/II/III large subunit: NF676_22865; acetolactate synthase I/III small subunit: ilvN.
Step 7: (S)-2-Aceto-2-hydroxybutanoate <=> (R)-3-Hydroxy-3-methyl-2-oxopentanoate (R05069, EC 1.1.1.86). Catalysed by ketol-acid reductoisomerase: ilvC.
Step 8: (R)-3-Hydroxy-3-methyl-2-oxopentanoate => (R)-2,3-Dihydroxy-3-methylpentanoate. (R)-2,3-Dihydroxy-3-methylpentanoate + NADP+ <=> (R)-3-Hydroxy-3-methyl-2-oxopentanoate + NADPH + H+ (R05068, EC 1.1.1.86). Catalysed by ketol-acid reductoisomerase: ilvC.
Step 9: (R)-2,3-Dihydroxy-3-methylpentanoate => (S)-3-Methyl-2-oxopentanoic acid. (R)-2,3-Dihydroxy-3-methylpentanoate <=> (S)-3-Methyl-2-oxopentanoic acid + H2O (R05070, EC 4.2.1.9). Catalysed by dihydroxy-acid dehydratase: ilvD.
Step 10: (S)-3-Methyl-2-oxopentanoic acid <=> L-Isoleucine. Reaction R02199.

Reaction sequence 2
Step 1: Oxaloacetate + Acetyl-CoA => Citrate. Citrate + CoA <=> Acetyl-CoA + H2O + Oxaloacetate (R00351, EC 2.3.3.1, 2.3.3.5). Catalysed by citrate synthase: gltA (NF676_08405); 2-methylcitrate synthase: prpC (NF676_09515).
Step 2: Citrate => Isocitrate. Citrate <=> cis-Aconitate + H2O (R01325, EC 4.2.1.3). Catalysed by aconitate hydratase 2 / 2-methylisocitrate dehydratase: acnB (NF676_16020); aconitate hydratase A / 2-methylisocitrate dehydratase: acnA (NF676_18530). Then: Isocitrate <=> cis-Aconitate + H2O (R01900, EC 4.2.1.3). Catalysed by aconitate hydratase 2 / 2-methylisocitrate dehydratase: acnB; aconitate hydratase A / 2-methylisocitrate dehydratase: acnA. Alternatively: Citrate <=> Isocitrate (R01324, EC 4.2.1.3). Catalysed by aconitate hydratase 2 / 2-methylisocitrate dehydratase: acnB; aconitate hydratase A / 2-methylisocitrate dehydratase: acnA.
Step 3: Isocitrate => 2-Oxoglutarate. Isocitrate + NADP+ <=> Oxalosuccinate + NADPH + H+ (R01899, EC 1.1.1.42). Catalysed by isocitrate dehydrogenase: icd (NF676_16870). Then: Oxalosuccinate <=> 2-Oxoglutarate + CO2 (R00268, EC 1.1.1.42). Catalysed by isocitrate dehydrogenase: icd. Alternatively: Isocitrate + NADP+ <=> 2-Oxoglutarate + CO2 + NADPH + H+ (R00267, EC 1.1.1.42). Catalysed by isocitrate dehydrogenase: icd.

Reaction sequence 3
Step 1: L-Glutamate => N-Acetyl-L-glutamate. Acetyl-CoA + L-Glutamate <=> CoA + N-Acetyl-L-glutamate (R00259, EC 2.3.1.1). Catalysed by glutamate N-acetyltransferase / amino-acid N-acetyltransferase: argJ (NF676_21025); amino-acid N-acetyltransferase: argA (NF676_25960).
Step 2: N-Acetyl-L-glutamate => N-Acetyl-L-glutamate 5-phosphate. ATP + N-Acetyl-L-glutamate <=> ADP + N-Acetyl-L-glutamate 5-phosphate (R02649, EC 2.7.2.8). Catalysed by acetylglutamate kinase: argB (NF676_26685).
Step 3: N-Acetyl-L-glutamate 5-phosphate => N-Acetyl-L-glutamate 5-semialdehyde. N-Acetyl-L-glutamate 5-semialdehyde + Orthophosphate + NADP+ <=> N-Acetyl-L-glutamate 5-phosphate + NADPH + H+ (R03443, EC 1.2.1.38). Catalysed by N-acetyl-gamma-glutamyl-phosphate reductase: argC (NF676_24450).
Step 4: N-Acetyl-L-glutamate 5-semialdehyde => N-Acetylornithine. N-Acetylornithine + 2-Oxoglutarate <=> N-Acetyl-L-glutamate 5-semialdehyde + L-Glutamate (R02283, EC 2.6.1.11). Catalysed by acetylornithine/N-succinyldiaminopimelate aminotransferase: NF676_22105, NF676_24760.
Step 5: N-Acetylornithine => L-Ornithine. N-Acetylornithine + H2O <=> Acetate + L-Ornithine (R00669, EC 3.5.1.16). Catalysed by acetylornithine deacetylase: argE (NF676_25965). Alternatively: N-Acetylornithine + L-Glutamate <=> L-Ornithine + N-Acetyl-L-glutamate (R02282, EC 2.3.1.35). Catalysed by glutamate N-acetyltransferase / amino-acid N-acetyltransferase: argJ.

Reaction sequence 4
Step 1: 3-Methyl-2-oxobutanoic acid + Acetyl-CoA => alpha-Isopropylmalate. alpha-Isopropylmalate + CoA <=> Acetyl-CoA + 3-Methyl-2-oxobutanoic acid + H2O (R01213, EC 2.3.3.13). Catalysed by 2-isopropylmalate synthase: leuA (NF676_21920).
Step 2: alpha-Isopropylmalate => (2R,3S)-3-Isopropylmalate. alpha-Isopropylmalate <=> 2-Isopropylmaleate + H2O (R03968, EC 4.2.1.33). Catalysed by 3-isopropylmalate/(R)-2-methylmalate dehydratase large subunit: leuC (NF676_10145); 3-isopropylmalate/(R)-2-methylmalate dehydratase small subunit: leuD (NF676_10150). Then: (2R,3S)-3-Isopropylmalate <=> 2-Isopropylmaleate + H2O (R04001, EC 4.2.1.33). Catalysed by 3-isopropylmalate/(R)-2-methylmalate dehydratase large subunit: leuC; 3-isopropylmalate/(R)-2-methylmalate dehydratase small subunit: leuD.
Step 3: (2R,3S)-3-Isopropylmalate => 4-Methyl-2-oxopentanoate. (2R,3S)-3-Isopropylmalate + NAD+ <=> (2S)-2-Isopropyl-3-oxosuccinate + NADH + H+ (R04426, EC 1.1.1.85). Catalysed by 3-isopropylmalate dehydrogenase: leuB (NF676_10160). Then: 4-Methyl-2-oxopentanoate + CO2 <=> (2S)-2-Isopropyl-3-oxosuccinate (R01652). Non-enzymatic.

Reaction sequence 5 (genes listed for only part of it)
Step 1: Pyruvate => (R)-2-Methylmalate. Reaction R07399.
Step 2: (R)-2-Methylmalate => 2-Methylmaleate. (R)-2-Methylmalate <=> 2-Methylmaleate + H2O (R03896, EC 4.2.1.35). Catalysed by 3-isopropylmalate/(R)-2-methylmalate dehydratase large subunit: leuC; 3-isopropylmalate/(R)-2-methylmalate dehydratase small subunit: leuD.
Step 3: 2-Methylmaleate => D-erythro-3-Methylmalate. 2-Methylmaleate + H2O <=> D-erythro-3-Methylmalate (R03898, EC 4.2.1.35). Catalysed by 3-isopropylmalate/(R)-2-methylmalate dehydratase large subunit: leuC; 3-isopropylmalate/(R)-2-methylmalate dehydratase small subunit: leuD.
Step 4: D-erythro-3-Methylmalate => 2-Oxobutanoate. 2-Oxobutanoate + CO2 + NADH + H+ <=> D-erythro-3-Methylmalate + NAD+ (R00994, EC 1.1.1.85). Catalysed by 3-isopropylmalate dehydrogenase: leuB.

Further reactions
- 4-Phospho-L-aspartate => L-Aspartate 4-semialdehyde. L-Aspartate 4-semialdehyde + Orthophosphate + NADP+ <=> 4-Phospho-L-aspartate + NADPH + H+ (R02291, EC 1.2.1.11). Catalysed by aspartate-semialdehyde dehydrogenase: asd (NF676_10165).
- 2-Oxoglutarate <=> L-Glutamate. L-Alanine + 2-Oxoglutarate <=> Pyruvate + L-Glutamate (R00258, EC 2.6.1.2). Catalysed by alanine-synthesizing transaminase: NF676_18950.
- Links 2-Oxoglutarate + L-Phenylalanine and L-Glutamate + Phenylpyruvate. L-Phenylalanine + 2-Oxoglutarate <=> Phenylpyruvate + L-Glutamate (R00694, EC 2.6.1.1). Catalysed by aspartate aminotransferase: NF676_07865.
- Links 2-Oxoglutarate + L-Tyrosine and L-Glutamate + 3-(4-Hydroxyphenyl)pyruvate. L-Tyrosine + 2-Oxoglutarate <=> 3-(4-Hydroxyphenyl)pyruvate + L-Glutamate (R00734, EC 2.6.1.1). Catalysed by aspartate aminotransferase: NF676_07865.
- 2-Oxoglutarate => Succinyl-CoA. 2-Oxoglutarate + CoA + NAD+ <=> Succinyl-CoA + CO2 + NADH + H+ (R08549, EC 1.2.1.105). Catalysed by 2-oxoglutarate dehydrogenase E1 component: NF676_08430; dihydrolipoyl dehydrogenase: lpdA (NF676_08440), lpdA (NF676_16450), lpdA (NF676_27345); 2-oxoglutarate dehydrogenase E2 component (dihydrolipoamide succinyltransferase): odhB (NF676_08435).
- 2-Oxoadipate => Glutaryl-CoA. 2-Oxoadipate + CoA + NAD+ <=> Glutaryl-CoA + CO2 + NADH + H+ (R01933, EC 1.2.1.-). Catalysed by dihydrolipoyl dehydrogenase: lpdA; 2-oxoglutarate dehydrogenase E2 component (dihydrolipoamide succinyltransferase): odhB.
- Pyruvate => Acetyl-CoA. Pyruvate + CoA + NAD+ <=> Acetyl-CoA + CO2 + NADH + H+ (R00209, EC 1.2.1.104). Catalysed by pyruvate dehydrogenase E1 component: aceE (NF676_02985); dihydrolipoyl dehydrogenase: lpdA; pyruvate dehydrogenase E2 component (dihydrolipoyllysine-residue acetyltransferase): aceF (NF676_02980).
- 3-Methyl-2-oxobutanoic acid => 2-Methylpropanoyl-CoA. 3-Methyl-2-oxobutanoic acid + CoA + NAD+ <=> 2-Methylpropanoyl-CoA + CO2 + NADH + H+ (R01210, EC 1.2.1.25). Catalysed by dihydrolipoyl dehydrogenase: lpdA; 2-oxoisovalerate dehydrogenase E2 component (dihydrolipoyl transacylase): NF676_16445.
- (S)-3-Methyl-2-oxopentanoic acid => (S)-2-Methylbutanoyl-CoA. (S)-3-Methyl-2-oxopentanoic acid + CoA + NAD+ <=> (S)-2-Methylbutanoyl-CoA + CO2 + NADH + H+ (R03171, EC 1.2.1.25). Catalysed by dihydrolipoyl dehydrogenase: lpdA; 2-oxoisovalerate dehydrogenase E2 component (dihydrolipoyl transacylase): NF676_16445.
- Oxaloacetate <=> L-Aspartate. L-Aspartate + 2-Oxoglutarate <=> Oxaloacetate + L-Glutamate (R00355, EC 2.6.1.1). Catalysed by aspartate aminotransferase: NF676_07865.
- alpha-Isopropylmalate => (2R,3S)-3-Isopropylmalate. (2R,3S)-3-Isopropylmalate <=> alpha-Isopropylmalate (R10170, EC 4.2.1.33). Catalysed by 3-isopropylmalate/(R)-2-methylmalate dehydratase large subunit: leuC; 3-isopropylmalate/(R)-2-methylmalate dehydratase small subunit: leuD.
- (2R,3S)-3-Isopropylmalate => 4-Methyl-2-oxopentanoate. (2R,3S)-3-Isopropylmalate + NAD+ <=> 4-Methyl-2-oxopentanoate + CO2 + NADH + H+ (R10052, EC 1.1.1.85). Catalysed by 3-isopropylmalate dehydrogenase: leuB.
- 4-Methyl-2-oxopentanoate => 3-Methylbutanoyl-CoA. 4-Methyl-2-oxopentanoate + CoA + NAD+ <=> 3-Methylbutanoyl-CoA + CO2 + NADH + H+ (R01651, EC 1.2.1.25). Catalysed by dihydrolipoyl dehydrogenase: lpdA; 2-oxoisovalerate dehydrogenase E2 component (dihydrolipoyl transacylase): NF676_16445.
- 2-(2'-Methylthio)ethylmalic acid <=> 3-(2'-Methylthio)ethylmalic acid (R08620, EC 4.2.1.170). Catalysed by 3-isopropylmalate/(R)-2-methylmalate dehydratase large subunit: leuC.
- 2-(3'-Methylthio)propylmalic acid <=> 3-(3'-Methylthio)propylmalic acid (R08624, EC 4.2.1.170). Catalysed by 3-isopropylmalate/(R)-2-methylmalate dehydratase large subunit: leuC.
- 2-(4'-Methylthio)butylmalic acid <=> 3-(4'-Methylthio)butylmalic acid (R08628, EC 4.2.1.170). Catalysed by 3-isopropylmalate/(R)-2-methylmalate dehydratase large subunit: leuC.
- 2-(5'-Methylthio)pentylmalic acid <=> 3-(5'-Methylthio)pentylmalic acid (R08634, EC 4.2.1.170). Catalysed by 3-isopropylmalate/(R)-2-methylmalate dehydratase large subunit: leuC.
- 2-(6'-Methylthio)hexylmalic acid <=> 3-(6'-Methylthio)hexylmalic acid (R08641, EC 4.2.1.170). Catalysed by 3-isopropylmalate/(R)-2-methylmalate dehydratase large subunit: leuC.
- 2-(7'-Methylthio)heptylmalic acid <=> 3-(7'-Methylthio)heptylmalic acid (R08645, EC 4.2.1.170). Catalysed by 3-isopropylmalate/(R)-2-methylmalate dehydratase large subunit: leuC.

Name of this pathway: 2-Oxocarboxylic acid metabolism - Pseudomonas siliginis
KEGG pathway psii01210
Class: Pathway map

2-Oxocarboxylic acids, also called 2-oxo acids and alpha-keto acids, are the most elementary set of metabolites that includes pyruvate (2-oxopropanoate), 2-oxobutanoate, oxaloacetate (2-oxosuccinate) and 2-oxoglutarate. This diagram illustrates the architecture of chain extension and modification reaction modules for 2-oxocarboxylic acids. The chain extension module RM001 is a tricarboxylic pathway where acetyl-CoA derived carbon is used to extend the chain length by one. The chain modification modules RM002 (including RM032) and RM033, together with a reductive amination step (RC00006 or RC00036), generate basic and branched-chain amino acids, respectively. The modification module RM030 is used in the biosynthesis of glucosinolates, a class of plant secondary metabolites, for conversion to oxime followed by addition of thio-glucose moiety. Furthermore, the chain extension from 2-oxoadipate to 2-oxosuberate is followed by coenzyme B biosynthesis in methonogenic archaea.

Modules complete in this genome
- Valine/isoleucine biosynthesis, pyruvate => valine / 2-oxobutanoate => isoleucine (M00019)
- Ornithine biosynthesis, glutamate => ornithine (M00028)
- Citrate cycle, first carbon oxidation, oxaloacetate => 2-oxoglutarate (M00010)
- Citrate cycle, second carbon oxidation, 2-oxoglutarate => oxaloacetate (M00011)
- Leucine biosynthesis, 2-oxoisovalerate => 2-oxoisocaproate (M00432)
- Pyruvate oxidation, pyruvate => acetyl-CoA (M00307)

Related pathways
- Citrate cycle (TCA cycle); Arginine biosynthesis; Alanine, aspartate and glutamate metabolism; Glycine, serine and threonine metabolism; Cysteine and methionine metabolism; Valine, leucine and isoleucine biosynthesis; Lysine biosynthesis; Lysine degradation; Pyruvate metabolism; Propanoate metabolism; Methane metabolism
